One subsystem of 947033.5 (emmamglass/ProbioticsAndWomensHealth), a genome-scale metabolic model of Legionella steelei: 3 reactions and 4 genes.
The model file names no subsystems; reactions are grouped by the subsystem or pathway that their identifiers have in BiGG, VMH, KEGG or MetaCyc, so a group may be only a fragment of its pathway.
Identifiers like acm:AciX9_2523 are KEGG genes, often of other species, which seem to stand in for this genome's matching genes.

1. D-fructose-6-phosphate D-erythrose-4-phosphate-lyase (adding phosphate, acetyl-phosphate-forming), EC 4.1.2.22
   6-O-phosphonato-beta-D-fructofuranose + Phosphate -> H2O + Acetylphosphate + D-Erythrose4-phosphate  (cytosol)
   Genes: acm:AciX9_2523 or lfa:LFA_pA0018

2. Transketolase, Putative, EC 2.2.1.1
   D-fructose-6-phosphate + Glyceraldehyde3-phosphate <-> D-Xylulose5-phosphate + D-Erythrose4-phosphate  (cytosol)
   Genes: lcj:NCTC11976_00491

3. Sedoheptulose 1,7-Bisphosphate D-Glyceraldehyde-3-Phosphate-Lyase, EC 4.1.2.-, 4.1.2.13
   Glycerone-phosphate + D-Erythrose4-phosphate <-> Sedoheptulose 1,7-bisphosphate  (cytosol)
   Genes: lcj:NCTC11976_03275

Genes: acm:AciX9_2523, lfa:LFA_pA0018, lcj:NCTC11976_00491, lcj:NCTC11976_03275

Subsystem: Carbon fixation in photosynthetic organisms